Pyruvate metabolism in Enterocloster bolteae
Subsystem of 208479.0 (lanl/friendlyNets), a genome-scale metabolic model of Enterocloster bolteae. It holds 9 reactions and 18 genes.
The model file names no subsystems; reactions are grouped by the subsystem or pathway that their identifiers have in BiGG, VMH, KEGG or MetaCyc, so a group may be only a fragment of its pathway.

1. oxaloacetate carboxy-lyase (pyruvate-forming), EC 1.1.1.38, 1.1.1.40, 4.1.1.112
   Oxaloacetate + H+ -> CO2 + Pyruvate  (cytosol)
   Genes: UOX70388.1 or UOX68738.1 or UOX68068.1 or UOX72639.1 or UOX68739.1

2. (S)-Lactate:ferricytochrome-c 2-oxidoreductase, EC 1.1.2.3
   2 Cytochrome c3+ + L-Lactate <-> 2 Cytochrome c2+ + Pyruvate + 2 H+  (cytosol)
   Genes: UOX70654.1

3. ATP:pyruvate,phosphate phosphotransferase, EC 2.7.9.1
   ATP + Phosphate + Pyruvate -> PPi + AMP + Phosphoenolpyruvate + 2 H+  (cytosol)
   Genes: UOX68270.1

4. (R)-Lactaldehyde:NAD+ oxidoreductase, EC 1.1.1.21, 1.1.1.78, 1.1.1.79
   D-Lactaldehyde + NAD <-> NADH + H+ + 2-Oxopropanal  (cytosol)
   Genes: UOX68305.1 or UOX68305.1

5. (R)-S-Lactoylglutathione methylglyoxal-lyase (isomerizing), EC 4.4.1.5
   (R)-S-Lactoylglutathione <-> GSH + 2-Oxopropanal  (cytosol)
   Genes: UOX71724.1

6. (S)-lactaldehyde:NAD+ oxidoreductase, EC 1.2.1.-, 1.2.1.21, 1.2.1.22
   L-Lactaldehyde + H2O + NAD <-> NADH + 2 H+ + L-Lactate  (cytosol)
   Genes: UOX68968.1

7. Acetyl phosphate phosphohydrolase, EC 3.6.1.7
   H2O + Acetylphosphate -> Phosphate + Acetate + H+  (cytosol)
   Genes: UOX72646.1

8. (S)-Malate:NADP+ oxidoreductase(oxaloacetate-decarboxylating), EC 1.1.1.40
   NADP + L-Malate -> NADPH + CO2 + Pyruvate  (cytosol)
   Genes: UOX71319.1 or UOX67908.1 or UOX72375.1

9. Acetyl-CoA:formate C-acetyltransferase, EC 2.3.1.54
   Acetyl-CoA + Formate -> CoA + Pyruvate  (cytosol)
   Genes: UOX69741.1 or UOX69755.1 or UOX69742.1 or UOX71235.1